Transport in an organism or community that the file does not name
Subsystem of SRR9220072.asm1 (Gibbons-Lab/2021_microbiome_course_data), a genome-scale metabolic model of an organism or community that the file does not name. It holds 159 reactions and 129 genes.
The model file names no subsystems; reactions are grouped by the subsystem or pathway that their identifiers have in BiGG, VMH, KEGG or MetaCyc, so a group may be only a fragment of its pathway.

- 2-Phosphoglycolate [extracellular space] + H+ [extracellular space] ⇌ 2-Phosphoglycolate [cytosol] + H+ [cytosol]. 2 Phosphoglycolate transport inout via proton symport, no gene assigned.
- 3 methylbutanoic acid [cytosol] + H+ [cytosol] ⇌ 3 methylbutanoic acid [extracellular space] + H+ [extracellular space]. 3 methylbutanoic acid transport H symport, no gene assigned.
- 4-Hydroxy-benzyl alcohol [extracellular space] ⇌ 4-Hydroxy-benzyl alcohol [cytosol]. MNXR68734, no gene assigned.
- Trans 4 Hydroxy L proline [extracellular space] ⇌ Trans 4 Hydroxy L proline [cytosol]. Trans-4-Hydroxy-L-proline transport (transport mechanism unknown - evidence from biolog data), no gene assigned.
- Acetoacetate [extracellular space] ⇌ Acetoacetate [cytosol]. Acetoacetate transport (transport mechanism unknown - evidence from biolog data), no gene assigned.
- N-Acetyl-D-glucosamine [extracellular space] + Phosphoenolpyruvate [cytosol] → N-Acetyl-D-glucosamine 6-phosphate [cytosol] + Pyruvate [cytosol]. N-Acetyl-D-glucosamine transport via PEP:Pyr PTS, encoded by k141_20_201 or k141_20_404 or (k141_20_201 and k141_20_404).
- D-Galactose [extracellular space] + Phosphoenolpyruvate [cytosol] ⇌ D-Galactose 6-phosphate [cytosol] + Pyruvate [cytosol]. Galactose transport via PTS, encoded by k141_20_201.
- L-Alanine [extracellular space] + ATP [cytosol] + H2O [cytosol] → ADP [cytosol] + L-Alanine [cytosol] + H+ [cytosol] + Phosphate [cytosol]. L-alanine transport via ABC system, encoded by k141_19_125 or k141_19_126 or k141_19_349 or k141_4_2 or k141_4_3 or (k141_20_499 and k141_20_500 and k141_20_501 and k141_20_502).
- Arbutin [extracellular space] + Phosphoenolpyruvate [cytosol] → Arbutin 6-phosphate [cytosol] + Pyruvate [cytosol]. Arbutin transport via PEPPyr PTS, encoded by k141_20_201 or (k141_20_201 and k141_20_404).
- L-Arabinose [extracellular space] + ATP [cytosol] + H2O [cytosol] → ADP [cytosol] + L-Arabinose [cytosol] + H+ [cytosol] + Phosphate [cytosol]. L-arabinose transport via ABC system (EC 3.6.3.17), encoded by k141_13_103 and k141_4_7 and k141_5_21.
- L-Arabinose [extracellular space] + H+ [extracellular space] → L-Arabinose [cytosol] + H+ [cytosol]. L-arabinose transport via proton symport, encoded by k141_11_225 or k141_4_8.
- L-Ascorbate [extracellular space] + Phosphoenolpyruvate [cytosol] → L-ascorbate-6-phosphate [cytosol] + Pyruvate [cytosol]. L-ascorbate transport via PEP:Pyr PTS, encoded by k141_20_197 and k141_20_201.
- L-Aspartate [extracellular space] + ATP [cytosol] + H2O [cytosol] → ADP [cytosol] + L-Aspartate [cytosol] + H+ [cytosol] + Phosphate [cytosol]. L-aspartate transport via ABC system (EC 3.6.3.21), encoded by k141_19_125 or k141_19_126 or k141_19_349 or k141_4_2 or k141_4_3 or (k141_12_15 and k141_19_127) or (k141_19_125 and k141_19_126).
- Beta-Alanine [extracellular space] + H+ [extracellular space] → Beta-Alanine [cytosol] + H+ [cytosol]. Beta Alanine transport in via proton symport, encoded by k141_13_89.
- ATP [cytosol] + Biotin [extracellular space] + H2O [cytosol] → ADP [cytosol] + Biotin [cytosol] + H+ [cytosol] + Phosphate [cytosol]. Biotin ABC transporter, encoded by k141_19_156 and k141_19_550.
- ATP [cytosol] + Calcium [cytosol] + H2O [cytosol] → ADP [cytosol] + Calcium [extracellular space] + H+ [cytosol] + Phosphate [cytosol]. Calcium efflux  via ABC system (EC 3.6.3.8), encoded by k141_7_3.
- ATP [cytosol] + Cadmium [cytosol] + H2O [cytosol] → ADP [cytosol] + Cadmium [extracellular space] + H+ [cytosol] + Phosphate [cytosol]. Cadmium transport out via ABC system (EC 3.6.3.3, 3.6.3.46), encoded by k141_16_22 or k141_20_67.
- ATP [cytosol] + Cellobiose [extracellular space] + H2O [cytosol] → ADP [cytosol] + Cellobiose [cytosol] + H+ [cytosol] + Phosphate [cytosol]. Cellobiose transport via ATP transporter, encoded by (k141_20_336 and k141_20_337) or (k141_20_335 and k141_20_336 and k141_20_339).
- ATP [cytosol] + Choline [extracellular space] + H2O [cytosol] → ADP [cytosol] + Choline [cytosol] + H+ [cytosol] + Phosphate [cytosol]. Choline transport via ABC system, encoded by k141_11_74 or k141_19_394.
- CoA [extracellular space] ⇌ CoA [cytosol]. COAt, no gene assigned.
- ATP [cytosol] + L-Cysteine [extracellular space] + H2O [cytosol] → ADP [cytosol] + L-Cysteine [cytosol] + H+ [cytosol] + Phosphate [cytosol]. L-cysteine transport via ABC system (EC 3.6.3.21), encoded by k141_19_125 or k141_19_126 or k141_19_349 or k141_4_2 or k141_4_3 or (k141_19_125 and k141_4_3).
- D-Alanine [extracellular space] + H+ [extracellular space] → D-Alanine [cytosol] + H+ [cytosol]. D-alanine transport via proton symport, encoded by k141_20_104 or k141_20_96.
- Dextrin [extracellular space] + H+ [extracellular space] → Dextrin [cytosol] + H+ [cytosol]. Dextrin transport in via proton symport, no gene assigned.
- Ala L asp L [extracellular space] + ATP [cytosol] + H2O [cytosol] → ADP [cytosol] + Ala L asp L [cytosol] + H+ [cytosol] + Phosphate [cytosol]. Dipeptide transport via ABC system  ala asp, encoded by k141_11_117 and k141_11_91 and k141_20_336.
- ATP [cytosol] + Gly glu L [extracellular space] + H2O [cytosol] → ADP [cytosol] + Gly glu L [cytosol] + H+ [cytosol] + Phosphate [cytosol]. Dipeptide transport via ABC system  gly glu, encoded by k141_11_117 and k141_11_91 and k141_20_336.
- ATP [cytosol] + H2O [cytosol] + Met L ala L C8H16N2O3S [extracellular space] → ADP [cytosol] + H+ [cytosol] + Met L ala L C8H16N2O3S [cytosol] + Phosphate [cytosol]. Dipeptide transport via ABC system  met ala, encoded by k141_11_117 and k141_11_91 and k141_20_336.
- ATP [cytosol] + Gly asp L [extracellular space] + H2O [cytosol] → ADP [cytosol] + Gly asp L [cytosol] + H+ [cytosol] + Phosphate [cytosol]. Dipeptide transport via ABC system  gly asp, encoded by k141_11_117 and k141_11_91 and k141_20_336.
- ATP [cytosol] + Gly pro L C7H12N2O3 [extracellular space] + H2O [cytosol] → ADP [cytosol] + Gly pro L C7H12N2O3 [cytosol] + H+ [cytosol] + Phosphate [cytosol]. Dipeptide transport via ABC system  gly pro L, encoded by k141_11_117 and k141_11_91 and k141_20_336.
- ATP [cytosol] + Cys Gly [extracellular space] + H2O [cytosol] → ADP [cytosol] + Cys Gly [cytosol] + H+ [cytosol] + Phosphate [cytosol]. Dipeptide transport via ABC system  cgly, encoded by k141_11_117 and k141_11_91 and k141_20_336.
- Ala L glu L [extracellular space] + ATP [cytosol] + H2O [cytosol] → ADP [cytosol] + Ala L glu L [cytosol] + H+ [cytosol] + Phosphate [cytosol]. Dipeptide transport via ABC system  ala glu, encoded by k141_11_117 and k141_11_91 and k141_20_336.
- ATP [cytosol] + Gly asn L [extracellular space] + H2O [cytosol] → ADP [cytosol] + Gly asn L [cytosol] + H+ [cytosol] + Phosphate [cytosol]. Dipeptide transport via ABC system  gly asn, encoded by k141_11_117 and k141_11_91 and k141_20_336.
- 5'-deoxyribose [cytosol] → 5'-deoxyribose [extracellular space]. 5-Deoxy-D-ribose transport by diffusion, no gene assigned.
- H+ [extracellular space] + D-Serine [extracellular space] → H+ [cytosol] + D-Serine [cytosol]. D-serine transport via proton symport, encoded by k141_20_104 or k141_20_96.
- 1-deoxy-D-xylulose [extracellular space] ⇌ 1-deoxy-D-xylulose [periplasm]. 1-deoxy-d-xyluose transport, no gene assigned.
- ATP [cytosol] + Fe2+ [extracellular space] + H2O [cytosol] → ADP [cytosol] + Fe2+ [cytosol] + H+ [cytosol] + Phosphate [cytosol]. Iron (II) transport via ABC system, encoded by k141_19_170 or k141_19_231 or k141_19_496.
- ATP [cytosol] + Iron (Fe3+) [extracellular space] + H2O [cytosol] → ADP [cytosol] + Iron (Fe3+) [cytosol] + H+ [cytosol] + Phosphate [cytosol]. Iron (III) transport via ABC system (EC 3.6.3.30), encoded by k141_11_74 or k141_13_19 or k141_19_325 or k141_20_224 or k141_20_249.
- Iron (Fe3+) [extracellular space] ⇌ Iron (Fe3+) [cytosol]. Ferric iron uptake, plasma membrane, encoded by k141_20_114.
- ATP [cytosol] + 2 Citrate [extracellular space] + Iron (Fe3+) [extracellular space] + H2O [cytosol] → ADP [cytosol] + 2 Citrate [cytosol] + Iron (Fe3+) [cytosol] + H+ [cytosol] + Phosphate [cytosol]. Iron  III  dicitrate transport via ABC system, encoded by k141_19_231.
- D-Fructose [extracellular space] + Phosphoenolpyruvate [cytosol] → D-Fructose 1-phosphate [cytosol] + Pyruvate [cytosol]. D-fructose transport via PEP:Pyr PTS, encoded by k141_20_197 or k141_20_201 or (k141_20_195 and k141_20_201).
- Galactitol [extracellular space] + Phosphoenolpyruvate [cytosol] → Galactitol 1-phosphate [cytosol] + Pyruvate [cytosol]. Galactitol transport via PEP:Pyr PTS, encoded by k141_20_201.
- ATP [cytosol] + D-Galactose [extracellular space] + H2O [cytosol] → ADP [cytosol] + D-Galactose [cytosol] + H+ [cytosol] + Phosphate [cytosol]. D-galactose transport via ABC system (EC 3.6.3.17), encoded by k141_19_137 or (k141_14_19 and k141_14_20).
- D-Galactose [extracellular space] + H+ [extracellular space] → D-Galactose [cytosol] + H+ [cytosol]. D galactose transport in via proton symport, encoded by k141_6_35.
- D-Glucosamine [extracellular space] + Phosphoenolpyruvate [cytosol] → D-Glucosamine 6-phosphate [cytosol] + Pyruvate [cytosol]. D-glucosamine transport via PEP:Pyr PTS, encoded by k141_20_201 or k141_20_404.
- D Gluconate [extracellular space] + H+ [extracellular space] → D Gluconate [cytosol] + H+ [cytosol]. D gluconate transport via proton symport, encoded by k141_20_233.
- D-Gluconate [extracellular space] + H+ [extracellular space] → D-Gluconate [cytosol] + H+ [cytosol]. D-gluconate transport via proton symport, reversible, encoded by k141_20_233.
- ATP [cytosol] + D-Glucose [extracellular space] + H2O [cytosol] → ADP [cytosol] + D-Glucose [cytosol] + H+ [cytosol] + Phosphate [cytosol]. D-glucose transport via ABC system (EC 3.6.3.17), encoded by (k141_14_19 and k141_14_20) or (k141_4_7 and k141_5_21) or (k141_12_23 and k141_17_35 and k141_20_144) or (k141_12_23 and k141_19_4 and k141_4_7 and k141_6_20).
- D-Glucose [extracellular space] + Phosphoenolpyruvate [cytosol] → D-Glucose 6-phosphate [cytosol] + Pyruvate [cytosol]. D-glucose transport via PEP:Pyr PTS, encoded by k141_20_201 or k141_20_404 or (k141_20_201 and k141_20_404).
- ATP [cytosol] + L-Glutamine [extracellular space] + H2O [cytosol] → ADP [cytosol] + L-Glutamine [cytosol] + H+ [cytosol] + Phosphate [cytosol]. L-glutamine transport via ABC system (EC 3.6.3.21), encoded by k141_19_125 or k141_19_126 or k141_19_349 or k141_19_45 or k141_4_2 or k141_4_3 or (k141_19_125 and k141_19_126) or (k141_19_128 and k141_19_45) or (k141_19_32 and k141_20_524 and k141_4_5) or (k141_12_15 and k141_19_127 and k141_19_128 and k141_19_32) or (k141_19_126 and k141_19_31 and k141_19_32 and k141_19_34).
- ATP [cytosol] + Beta-1,3/1,4-glucan (Barley, n=6, Glc beta1->3,4 Glc) [extracellular space] + H2O [cytosol] → ADP [cytosol] + Beta-1,3/1,4-glucan (Barley, n=6, Glc beta1->3,4 Glc) [cytosol] + H+ [cytosol] + Phosphate [cytosol]. Glucan transport via ATP transporter, encoded by k141_19_260 and k141_20_335 and k141_20_336.
- ATP [cytosol] + Beta-1,3/1,4-glucan (Barley, n=4, Glc beta1->3,4 Glc) [extracellular space] + H2O [cytosol] → ADP [cytosol] + Beta-1,3/1,4-glucan (Barley, n=4, Glc beta1->3,4 Glc) [cytosol] + H+ [cytosol] + Phosphate [cytosol]. Glucan transport via ATP transporter, encoded by k141_19_260 and k141_20_335 and k141_20_336.
- ATP [cytosol] + L-Glutamate [extracellular space] + H2O [cytosol] → ADP [cytosol] + L-Glutamate [cytosol] + H+ [cytosol] + Phosphate [cytosol]. L-glutamate transport via ABC system (EC 3.6.3.21), encoded by k141_19_125 or k141_19_126 or k141_19_349 or k141_4_2 or k141_4_3 or (k141_12_15 and k141_19_127) or (k141_19_125 and k141_19_126).
- ATP [cytosol] + Glycine betaine [extracellular space] + H2O [cytosol] → ADP [cytosol] + Glycine betaine [cytosol] + H+ [cytosol] + Phosphate [cytosol]. Glycine betaine transport via ABC system, encoded by k141_11_74 or k141_19_394 or k141_19_544 or (k141_11_23 and k141_11_24) or (k141_11_24 and k141_19_544).
- ATP [cytosol] + Glycerol 3-phosphate [extracellular space] + H2O [cytosol] → ADP [cytosol] + Glycerol 3-phosphate [cytosol] + H+ [cytosol] + Phosphate [cytosol]. Sn-Glycerol 3-phosphate transport via ABC system (EC 3.6.3.20), encoded by (k141_12_23 and k141_20_145 and k141_20_486) or (k141_14_27 and k141_20_142 and k141_20_145).
- ATP [cytosol] + Glycine [periplasm] + H2O [cytosol] → ADP [cytosol] + Glycine [cytosol] + H+ [cytosol] + Phosphate [cytosol]. Glycine transport via ABC system, encoded by (k141_19_127 and k141_19_32 and k141_20_523) or (k141_20_499 and k141_20_500 and k141_20_501 and k141_20_502).
- ATP [cytosol] + Reduced glutathione [extracellular space] + H2O [cytosol] → ADP [cytosol] + Reduced glutathione [cytosol] + H+ [cytosol] + Phosphate [cytosol]. Glutathione transport, encoded by k141_11_117 or (k141_11_117 and k141_11_89) or (k141_19_125 and k141_19_126) or (k141_19_125 and k141_4_3) or (k141_11_117 and k141_11_88 and k141_11_89).
- Hydrogen sulfide [cytosol] ⇌ Hydrogen sulfide [extracellular space]. H2s transport (diffusion), spontaneous (no gene).
- ATP [cytosol] + H2O [cytosol] + L-Histidine [extracellular space] → ADP [cytosol] + H+ [cytosol] + L-Histidine [cytosol] + Phosphate [cytosol]. L-histidine transport via ABC system (EC 3.6.3.21), encoded by k141_19_125 or k141_19_126 or k141_19_130 or k141_19_349 or k141_20_524 or k141_4_2 or k141_4_3.
- H+ [extracellular space] + L-Histidine [extracellular space] → H+ [cytosol] + L-Histidine [cytosol]. L histidine reversible transport via proton symport, encoded by k141_13_89.
- 4-Amino-5-hydroxymethyl-2-methylpyrimidine [extracellular space] + ATP [cytosol] + H2O [cytosol] → 4-Amino-5-hydroxymethyl-2-methylpyrimidine [cytosol] + ADP [cytosol] + H+ [cytosol] + Phosphate [cytosol]. Hydroxymethl pyrimidine phosphate ABC transport, encoded by k141_19_537 and k141_19_538.
- H+ [extracellular space] + Hydroquinone [extracellular space] ⇌ H+ [cytosol] + Hydroquinone [cytosol]. Hydroquinone transport inout via proton symport, no gene assigned.
- ATP [cytosol] + H2O [cytosol] + L-Isoleucine [extracellular space] → ADP [cytosol] + H+ [cytosol] + L-Isoleucine [cytosol] + Phosphate [cytosol]. L-isoleucine transport via ABC system, encoded by k141_19_125 or k141_19_126 or k141_19_349 or k141_4_2 or k141_4_3 or (k141_20_499 and k141_20_500 and k141_20_501 and k141_20_502).
- H+ [extracellular space] + L-Isoleucine [extracellular space] → H+ [cytosol] + L-Isoleucine [cytosol]. L isoleucine reversible transport via proton symport, encoded by k141_19_195 or (k141_19_195 and k141_19_196).
- Myo-Inositol [extracellular space] ⇌ Myo-Inositol [cytosol]. Myo-Inositol transport (transport mechanism unknown - evidence from biolog data), no gene assigned.
- ATP [cytosol] + H2O [cytosol] + Myo-Inositol [extracellular space] → ADP [cytosol] + H+ [cytosol] + Myo-Inositol [cytosol] + Phosphate [cytosol]. Inositol transport in via ABC transport, encoded by k141_12_23 and k141_14_20 and k141_6_19.
- H+ [extracellular space] + Myo-Inositol [extracellular space] → H+ [cytosol] + Myo-Inositol [cytosol]. Inositol transport in via proton symport, encoded by k141_11_98.
- ATP [cytosol] + H2O [cytosol] + Lactose [extracellular space] → ADP [cytosol] + H+ [cytosol] + Lactose [cytosol] + Phosphate [cytosol]. Lactose transport via ABC system (import), encoded by (k141_20_335 and k141_20_339) or (k141_4_7 and k141_5_21) or (k141_5_21 and k141_5_22).
- L-Cysteate [extracellular space] + ATP [cytosol] + H2O [cytosol] → L-Cysteate [cytosol] + ADP [cytosol] + H+ [cytosol] + Phosphate [cytosol]. Cysteate transport via ABC system, encoded by k141_20_460.
- ATP [cytosol] + H2O [cytosol] + L-Leucine [extracellular space] → ADP [cytosol] + H+ [cytosol] + L-Leucine [cytosol] + Phosphate [cytosol]. L-leucine transport via ABC system, encoded by k141_19_125 or k141_19_126 or k141_19_349 or k141_4_2 or k141_4_3 or (k141_20_499 and k141_20_500 and k141_20_501 and k141_20_502).
- H+ [extracellular space] + L-Leucine [extracellular space] → H+ [cytosol] + L-Leucine [cytosol]. L leucine reversible transport via proton symport, encoded by k141_19_195 or k141_19_22 or (k141_19_195 and k141_19_196).
- H+ [extracellular space] + Lipoate [extracellular space] → H+ [cytosol] + Lipoate [cytosol]. Lipoate transport via proton symport, encoded by k141_16_51.
- ATP [cytosol] + H2O [cytosol] + Laminaribiose [extracellular space] → ADP [cytosol] + H+ [cytosol] + Laminaribiose [cytosol] + Phosphate [cytosol]. Laminoribiose transport via ABC-transporter, encoded by (k141_14_19 and k141_14_20) or (k141_20_335 and k141_20_336 and k141_20_339).
- ATP [cytosol] + H2O [cytosol] + Maltoheptaose [extracellular space] → ADP [cytosol] + H+ [cytosol] + Maltoheptaose [cytosol] + Phosphate [cytosol]. MALTHPabc, encoded by k141_12_23 and k141_17_35 and k141_20_144.
- ATP [cytosol] + H2O [cytosol] + Maltohexaose [extracellular space] → ADP [cytosol] + H+ [cytosol] + Maltohexaose [cytosol] + Phosphate [cytosol]. Maltohexaose transport via ABC system, encoded by k141_12_23 and k141_14_19 and k141_14_20.
- ATP [cytosol] + H2O [cytosol] + Maltotriose [extracellular space] → ADP [cytosol] + H+ [cytosol] + Maltotriose [cytosol] + Phosphate [cytosol]. Maltotriose transport via ABC system (EC 3.6.3), encoded by k141_14_19 or (k141_14_19 and k141_14_20) or (k141_12_23 and k141_14_19 and k141_14_20).
- ATP [cytosol] + H2O [cytosol] + Maltose [extracellular space] → ADP [cytosol] + H+ [cytosol] + Maltose [cytosol] + Phosphate [cytosol]. Maltose transport via ABC system (EC 3.6.3.19), encoded by k141_12_23 or k141_14_19 or (k141_14_19 and k141_14_20) or (k141_20_87 and k141_8_7) or (k141_4_7 and k141_5_21) or (k141_12_23 and k141_17_35 and k141_20_144) or (k141_12_23 and k141_19_4 and k141_4_7 and k141_6_20).
- Maltose [extracellular space] + Phosphoenolpyruvate [cytosol] → Maltose 6'-phosphate [cytosol] + Pyruvate [cytosol]. Maltose transport via PEP:Pyr PTS, encoded by k141_20_201 or k141_20_404 or (k141_20_201 and k141_20_404).
- D-Malate [extracellular space] ⇌ D-Malate [cytosol]. D-Malate transport (transport mechanism unknown - evidence from biolog data), no gene assigned.
- ATP [cytosol] + H2O [cytosol] + Mannobiose (beta-1,4) [extracellular space] → ADP [cytosol] + H+ [cytosol] + Mannobiose (beta-1,4) [cytosol] + Phosphate [cytosol]. Mannobiose transport via ABC transporter, encoded by (k141_20_336 and k141_20_337) or (k141_11_91 and k141_20_336 and k141_20_337).
- ATP [cytosol] + H2O [cytosol] + Mannotriose (beta-1,4) [extracellular space] → ADP [cytosol] + H+ [cytosol] + Mannotriose (beta-1,4) [cytosol] + Phosphate [cytosol]. Mannotriose transport via ABC transporter, encoded by k141_20_336 and k141_20_337.
- D-Mannose [extracellular space] + Phosphoenolpyruvate [cytosol] → D-Mannose 6-phosphate [cytosol] + Pyruvate [cytosol]. D-mannose transport via PEP:Pyr PTS, encoded by k141_20_201 or (k141_20_201 and k141_20_404).
- ATP [cytosol] + H2O [cytosol] + Melibiose [extracellular space] → ADP [cytosol] + H+ [cytosol] + Melibiose [cytosol] + Phosphate [cytosol]. Melibiose transport via ABC system (import), encoded by k141_14_19 and k141_14_20.
- ATP [cytosol] + H2O [cytosol] + D-Methionine [extracellular space] → ADP [cytosol] + H+ [cytosol] + D-Methionine [cytosol] + Phosphate [cytosol]. D-methionine transport via ABC system, encoded by (k141_11_22 and k141_11_24 and k141_19_37) or (k141_11_22 and k141_19_37 and k141_19_38) or (k141_11_24 and k141_19_36 and k141_19_37) or (k141_20_523 and k141_4_2 and k141_4_3 and k141_4_5).
- ATP [cytosol] + H2O [cytosol] + L-Methionine Sulfoxide [extracellular space] → ADP [cytosol] + H+ [cytosol] + L-Methionine Sulfoxide [cytosol] + Phosphate [cytosol]. L-Methionine S-oxide transport via ABC system, encoded by k141_11_22 and k141_19_38.
- ATP [cytosol] + H2O [cytosol] + L-methionine-R-sulfoxide [extracellular space] → ADP [cytosol] + H+ [cytosol] + L-methionine-R-sulfoxide [cytosol] + Phosphate [cytosol]. L-Methionine R-oxide transport via ABC system, encoded by k141_11_22 and k141_19_38.
- ATP [cytosol] + H2O [cytosol] + L methionine R oxide [extracellular space] → ADP [cytosol] + H+ [cytosol] + L methionine R oxide [cytosol] + Phosphate [cytosol]. L methionine R oxide transport via ABC system, encoded by (k141_11_22 and k141_11_24 and k141_19_37) or (k141_20_523 and k141_4_2 and k141_4_3 and k141_4_5).
- ATP [cytosol] + H2O [cytosol] + L Methionine S oxide [extracellular space] → ADP [cytosol] + H+ [cytosol] + L Methionine S oxide [cytosol] + Phosphate [cytosol]. L methionine S oxide transport via ABC system, encoded by (k141_11_22 and k141_11_24 and k141_19_37) or (k141_20_523 and k141_4_2 and k141_4_3 and k141_4_5).
- ATP [cytosol] + H2O [cytosol] + L-Methionine [extracellular space] → ADP [cytosol] + H+ [cytosol] + L-Methionine [cytosol] + Phosphate [cytosol]. L-methionine transport via ABC system, encoded by k141_19_125 or k141_19_126 or k141_19_349 or k141_4_2 or k141_4_3 or (k141_11_22 and k141_11_24) or (k141_11_24 and k141_19_36) or (k141_11_22 and k141_11_24 and k141_19_37) or (k141_11_22 and k141_19_37 and k141_19_38) or (k141_11_24 and k141_19_36 and k141_19_37) or (k141_20_523 and k141_4_2 and k141_4_3 and k141_4_5).
- D-Mannitol 1-phosphate [extracellular space] ⇌ D-Mannitol 1-phosphate [cytosol]. D-Mannitol 1-phosphate transport (transport mechanism unknown - evidence from biolog data), no gene assigned.
- D-Mannitol [extracellular space] + Phosphoenolpyruvate [cytosol] → D-Mannitol 1-phosphate [cytosol] + Pyruvate [cytosol]. Mannitol transport via PEP:Pyr PTS, encoded by k141_20_201.
- ATP [cytosol] + H2O [cytosol] + Methanesulfonate [extracellular space] → ADP [cytosol] + H+ [cytosol] + Methanesulfonate [cytosol] + Phosphate [cytosol]. Methanesulfonate transport via ABC system, encoded by k141_20_460.
- 2 H+ [extracellular space] + Sodium [cytosol] → 2 H+ [cytosol] + Sodium [extracellular space]. Sodium proton antiporter (H:NA is 2), encoded by k141_20_98 or (k141_19_173 and k141_20_98).
- H+ [extracellular space] + L-Phenylalanine [extracellular space] → H+ [cytosol] + L-Phenylalanine [cytosol]. L phenylalanine reversible transport via proton symport, encoded by k141_20_104 or (k141_20_331 and k141_20_96).
- ATP [cytosol] + H2O [cytosol] + Phosphate [extracellular space] → ADP [cytosol] + H+ [cytosol] + 2 Phosphate [cytosol]. Phosphate transport via ABC system (EC 3.6.3.27), encoded by k141_20_313 or k141_20_314 or k141_20_315 or (k141_20_313 and k141_20_315) or (k141_20_314 and k141_20_315) or (k141_20_312 and k141_20_314 and k141_20_315) or (k141_20_313 and k141_20_314 and k141_20_315) or (k141_20_312 and k141_20_313 and k141_20_314 and k141_20_315).
- Propanoyl phosphate [extracellular space] ⇌ Propanoyl phosphate [cytosol]. Propanoyl phosphate transport (transport mechanism unknown - evidence from biolog data), no gene assigned.
- ATP [cytosol] + H2O [cytosol] + Diphosphate [extracellular space] → ADP [cytosol] + H+ [cytosol] + Phosphate [cytosol] + Diphosphate [cytosol]. Diphosphate transport in via ABC system, encoded by k141_20_315.
- ATP [cytosol] + H2O [cytosol] + Proline-histidine-glutamine tripeptide [extracellular space] → ADP [cytosol] + H+ [cytosol] + Phosphate [cytosol] + Proline-histidine-glutamine tripeptide [cytosol]. Tripeptide Opp3 transport, encoded by k141_11_87 and k141_11_88 and k141_19_15 and k141_20_336.
- ATP [cytosol] + H2O [cytosol] + L-Proline [extracellular space] → ADP [cytosol] + H+ [cytosol] + Phosphate [cytosol] + L-Proline [cytosol]. L-proline transport via ABC system, encoded by k141_11_189 or k141_19_125 or k141_19_126 or k141_19_349 or k141_4_2 or k141_4_3 or (k141_11_23 and k141_11_24) or (k141_11_24 and k141_19_544).
- ATP [cytosol] + H2O [cytosol] + Putrescine [extracellular space] → ADP [cytosol] + H+ [cytosol] + Phosphate [cytosol] + Putrescine [cytosol]. Putrescine transport via ABC system (EC 3.6.3.31), encoded by k141_20_224 or k141_20_517 or (k141_12_8 and k141_20_487) or (k141_13_19 and k141_4_8) or (k141_20_145 and k141_20_517).
- Agmatine [periplasm] + Putrescine [cytosol] ⇌ Agmatine [cytosol] + Putrescine [periplasm]. Agmatine/putrescine antiporter (periplasm), encoded by k141_20_96.
- H+ [extracellular space] + Riboflavin C17H20N4O6 [extracellular space] → H+ [cytosol] + Riboflavin C17H20N4O6 [cytosol]. Riboflavin transport in via proton symport, encoded by k141_19_156 and k141_19_550.
- L-Rhamnose [extracellular space] ⇌ L-Rhamnose [cytosol]. L-Rhamnose transport (transport mechanism unknown - evidence from biolog data), no gene assigned.
- ATP [cytosol] + H2O [cytosol] + L-Rhamnose [extracellular space] → ADP [cytosol] + H+ [cytosol] + Phosphate [cytosol] + L-Rhamnose [cytosol]. L-rhamnose transport (ATP-dependent), encoded by k141_11_117 and k141_11_209 and k141_11_87 and k141_11_88.
- ATP [cytosol] + H2O [cytosol] + Serine-glutamine-glycine tripeptide [extracellular space] → ADP [cytosol] + H+ [cytosol] + Phosphate [cytosol] + Serine-glutamine-glycine tripeptide [cytosol]. Tripeptide transport, encoded by k141_11_87 and k141_11_88 and k141_19_15 and k141_20_336.
- ATP [cytosol] + H2O [cytosol] + L-Serine [periplasm] → ADP [cytosol] + H+ [cytosol] + Phosphate [cytosol] + L-Serine [cytosol]. L-serine transport via ABC system (periplasm), encoded by k141_20_499 and k141_20_500 and k141_20_501 and k141_20_502.
- H+ [extracellular space] + L-Serine [extracellular space] → H+ [cytosol] + L-Serine [cytosol]. L serine reversible transport via proton symport, encoded by k141_20_104 or k141_20_96.
- H+ [extracellular space] + Shikimate [extracellular space] → H+ [cytosol] + Shikimate [cytosol]. SKMt2, encoded by k141_20_89.
- ATP [cytosol] + H2O [cytosol] + Iron bound extracellular staphyloferrin B [extracellular space] → ADP [cytosol] + Fe2+ [cytosol] + H+ [cytosol] + Phosphate [cytosol] + Staphyloferrin B [cytosol]. Siderophore Mediated Iron Acquisition: Staphyloferrin A transport via ABC, encoded by k141_19_231.
- Staphyloferrin B [cytosol] → Staphyloferrin B [extracellular space]. STFRNBt, no gene assigned.
- ATP [cytosol] + H2O [cytosol] + Iron bound extracellular staphyloferrin A [extracellular space] → ADP [cytosol] + Fe2+ [cytosol] + H+ [cytosol] + Phosphate [cytosol] + Staphyloferrin A [cytosol]. Siderophore Mediated Iron Acquisition: Staphyloferrin B transport via ABC, encoded by k141_19_231.
- ATP [cytosol] + H2O [cytosol] + Staphyloferrin A [cytosol] → ADP [cytosol] + H+ [cytosol] + Phosphate [cytosol] + Staphyloferrin A [extracellular space]. Siderophore Mediated Iron Acquisition: Staphyloferrin A export, encoded by k141_19_231.
- ATP [cytosol] + H2O [cytosol] + Spermidine [extracellular space] → ADP [cytosol] + H+ [cytosol] + Phosphate [cytosol] + Spermidine [cytosol]. Spermidine transport via ABC system (EC 3.6.3.31), encoded by k141_20_145 or k141_20_224 or k141_20_517 or (k141_12_8 and k141_20_487) or (k141_13_19 and k141_4_8).
- ATP [cytosol] + H2O [cytosol] + Sucrose [periplasm] → ADP [cytosol] + H+ [cytosol] + Phosphate [cytosol] + Sucrose [cytosol]. Sucrose ABC transporter (periplasm), encoded by k141_12_23 and k141_20_145 and k141_5_21.
- Phosphoenolpyruvate [cytosol] + Sucrose [extracellular space] → Pyruvate [cytosol] + Sucrose 6-phosphate [cytosol]. Sucrose transport via PEP:Pyr PTS, encoded by k141_20_201 or k141_20_404 or (k141_20_201 and k141_20_404).
- ATP [cytosol] + H2O [cytosol] + Sulfate [extracellular space] → ADP [cytosol] + H+ [cytosol] + Phosphate [cytosol] + Sulfate [cytosol]. Sulfate transport via ABC system (EC 3.6.3.25), encoded by k141_11_255 or k141_20_224.
- Sulfur [extracellular space] ⇌ Sulfur [cytosol]. Sulfur diffusion, spontaneous (no gene).
- Succinate [cytosol] + L-tartrate [extracellular space] ⇌ Succinate [extracellular space] + L-tartrate [cytosol]. Tartrate/succinate antiporter, no gene assigned.
- ATP [cytosol] + H2O [cytosol] + Taurine [extracellular space] → ADP [cytosol] + H+ [cytosol] + Phosphate [cytosol] + Taurine [cytosol]. Taurine transport via ABC system (EC 3.6.3.36), encoded by k141_19_394 or k141_19_537 or k141_20_460.
- ATP [cytosol] + H2O [cytosol] + Thiamin [extracellular space] → ADP [cytosol] + H+ [cytosol] + Phosphate [cytosol] + Thiamin [cytosol]. Thiamine transport via ABC system, encoded by k141_19_537 and k141_19_538.
- H+ [extracellular space] + L-Threonine [extracellular space] → H+ [cytosol] + L-Threonine [cytosol]. L threonine reversible transport via proton symport, encoded by k141_20_104.
- ATP [cytosol] + H2O [cytosol] + Trehalose [extracellular space] → ADP [cytosol] + H+ [cytosol] + Phosphate [cytosol] + Trehalose [cytosol]. Trehalose  transport via ABC system, encoded by k141_14_19 or (k141_12_23 and k141_17_35 and k141_20_144).
- Phosphoenolpyruvate [cytosol] + Trehalose [extracellular space] → Pyruvate [cytosol] + Alpha,alpha'-Trehalose 6-phosphate [cytosol]. Trehalose transport via PEP:Pyr PTS (EC 2.7.1.69), encoded by k141_20_201 or (k141_20_201 and k141_20_404).
- H+ [extracellular space] + L-Tryptophan [extracellular space] → H+ [cytosol] + L-Tryptophan [cytosol]. L tryptophan reversible transport via proton symport, encoded by k141_20_104 or k141_20_96.
- ATP [cytosol] + H2O [cytosol] + Thiosulfate [extracellular space] → ADP [cytosol] + H+ [cytosol] + Phosphate [cytosol] + Thiosulfate [cytosol]. Thiosulfate transport via ABC system (EC 3.6.3.25), encoded by k141_11_255.
- Trithionate [extracellular space] → Trithionate [periplasm]. Trithionate transport, no gene assigned.
- H+ [extracellular space] + L-Tyrosine [extracellular space] → H+ [cytosol] + L-Tyrosine [cytosol]. L tyrosine reversible transport via proton symport, encoded by k141_20_104 or k141_20_96.
- H+ [extracellular space] + Urate [extracellular space] → H+ [cytosol] + Urate [cytosol]. Urate permease, encoded by k141_19_255 or k141_19_320.
- H+ [extracellular space] + Uracil [extracellular space] → H+ [cytosol] + Uracil [cytosol]. Uracil transport in via proton symport, encoded by k141_19_180 or k141_19_320.
- ATP [cytosol] + H2O [cytosol] + L-Valine [extracellular space] → ADP [cytosol] + H+ [cytosol] + Phosphate [cytosol] + L-Valine [cytosol]. L-valine transport via ABC system, encoded by k141_19_125 or k141_19_126 or k141_19_349 or k141_4_2 or k141_4_3 or (k141_20_499 and k141_20_500 and k141_20_501 and k141_20_502).
- H+ [extracellular space] + L-Valine [extracellular space] → H+ [cytosol] + L-Valine [cytosol]. L valine reversible transport via proton symport, encoded by k141_19_195 or k141_19_22 or (k141_19_195 and k141_19_196).
- H+ [extracellular space] + Xanthine [extracellular space] → H+ [cytosol] + Xanthine [cytosol]. Xanthine transport in via proton symport, encoded by k141_19_255.
- ATP [cytosol] + H2O [cytosol] + Xylotriose [extracellular space] → ADP [cytosol] + H+ [cytosol] + Phosphate [cytosol] + Xylotriose [cytosol]. Xylotriose ABC transport, encoded by k141_20_335 and k141_20_336 and k141_20_338 and k141_20_339.
- ATP [cytosol] + H2O [cytosol] + Xylan (4 backbone units, 1 glcur side chain) [extracellular space] → ADP [cytosol] + H+ [cytosol] + Phosphate [cytosol] + Xylan (4 backbone units, 1 glcur side chain) [cytosol]. Oligo-xylan ABC transport, encoded by (k141_11_117 and k141_11_87 and k141_11_88 and k141_19_11) or (k141_20_335 and k141_20_336 and k141_20_338 and k141_20_339).
- ATP [cytosol] + H2O [cytosol] + Xylobiose [extracellular space] → ADP [cytosol] + H+ [cytosol] + Phosphate [cytosol] + Xylobiose [cytosol]. Xylobiose ABC transport, encoded by k141_20_335 and k141_20_336 and k141_20_338 and k141_20_339.
- ATP [cytosol] + H2O [cytosol] + D-Xylose [extracellular space] → ADP [cytosol] + H+ [cytosol] + Phosphate [cytosol] + D-Xylose [cytosol]. D-xylose transport via ABC system, encoded by k141_19_138 or (k141_11_117 and k141_11_87 and k141_11_88 and k141_19_11) or (k141_20_335 and k141_20_336 and k141_20_338 and k141_20_339).
- H+ [extracellular space] + D-Xylose [extracellular space] → H+ [cytosol] + D-Xylose [cytosol]. D-xylose transport in via proton symport, encoded by k141_4_8.
- Folate [extracellular space] → Folate [cytosol]. Facilitated diffusion, encoded by k141_19_156 and k141_19_550.
- R Acetoin [extracellular space] + ATP [cytosol] + H2O [cytosol] → R Acetoin [cytosol] + ADP [cytosol] + H+ [cytosol] + Phosphate [cytosol]. Acetoin transport via ABC system, encoded by k141_19_159 or (k141_19_45 and k141_19_47 and k141_19_496).
- R Acetoin [cytosol] + ATP [cytosol] + H2O [cytosol] → R Acetoin [extracellular space] + ADP [cytosol] + H+ [cytosol] + Phosphate [cytosol]. Acetoin efflux  via ABC system, encoded by k141_19_45 and k141_19_47 and k141_19_496.
- Cadmium [cytosol] + H+ [extracellular space] + Potassium [extracellular space] → Cadmium [extracellular space] + H+ [cytosol] + Potassium [cytosol]. Cadminum transport out via antiport, encoded by k141_11_142.
- Potassium [extracellular space] ⇌ Potassium [cytosol]. Potassium transport via uniport (facilitated diffusion), encoded by k141_19_502.
- Potassium [cytosol] + Ammonium [extracellular space] → Potassium [extracellular space] + Ammonium [cytosol]. Ammonium transport out via K+ antiport, encoded by k141_20_133.
- H+ [extracellular space] + Potassium [extracellular space] + Zinc [cytosol] → H+ [cytosol] + Potassium [cytosol] + Zinc [extracellular space]. Zinc transport out via antiport, encoded by k141_11_142.
- ATP [cytosol] + H2O [cytosol] + Zinc [extracellular space] → ADP [cytosol] + H+ [cytosol] + Phosphate [cytosol] + Zinc [cytosol]. Zinc transport via ABC system (EC 3.6.3.5), encoded by k141_13_19 or k141_19_231 or k141_19_325 or k141_20_67 or (k141_19_230 and k141_19_231) or (k141_19_11 and k141_19_12 and k141_19_14).
- Co2+ [cytosol] ⇌ Co2+ [extracellular space]. Cobalt (Co+2) transport via diffusion (extracellular to cytoplasm), encoded by k141_19_368.
- ATP [cytosol] + Co2+ [extracellular space] + H2O [cytosol] → ADP [cytosol] + Co2+ [cytosol] + H+ [cytosol] + Phosphate [cytosol]. Cobalt transport via ABC system, encoded by k141_19_156 or k141_19_550 or (k141_19_156 and k141_19_550) or (k141_19_11 and k141_19_12 and k141_19_14).
- ATP [cytosol] + Copper [extracellular space] + H2O [cytosol] → ADP [cytosol] + Copper [cytosol] + H+ [cytosol] + Phosphate [cytosol]. Copper transport via ABC system (EC 3.6.3.4), encoded by k141_16_22.
- ATP [cytosol] + Copper [cytosol] + H2O [cytosol] → ADP [cytosol] + Copper [extracellular space] + H+ [cytosol] + Phosphate [cytosol]. Copper export via ATPase (EC 3.6.3.4), encoded by k141_16_22.
- ATP [cytosol] + H2O [cytosol] + Magnesium [extracellular space] → ADP [cytosol] + H+ [cytosol] + Magnesium [cytosol] + Phosphate [cytosol]. Magnesium transport via ABC system (EC 3.6.3.2), encoded by k141_11_81 or k141_19_368.
- Magnesium [cytosol] ⇌ Magnesium [extracellular space]. Magnesium transport in/out via permease (no H+), encoded by k141_19_368.
- ATP [cytosol] + H2O [cytosol] + Manganese [extracellular space] → ADP [cytosol] + H+ [cytosol] + Manganese [cytosol] + Phosphate [cytosol]. Manganese transport via ABC system (EC 3.6.3.35), encoded by k141_13_19 or k141_19_230 or k141_19_402 or (k141_19_231 and k141_19_232).
- ATP [cytosol] + H2O [cytosol] + Manganese [cytosol] → ADP [cytosol] + H+ [cytosol] + Manganese [extracellular space] + Phosphate [cytosol]. T0034b (EC 3.6.3.35), encoded by k141_19_230.
- H+ [extracellular space] + Manganese [extracellular space] → H+ [cytosol] + Manganese [cytosol]. Manganese transport in via proton symport, encoded by k141_17_46.
- 2 H+ [extracellular space] + Manganese [cytosol] → 2 H+ [cytosol] + Manganese [extracellular space]. Mn2t, encoded by k141_17_46.
- ATP [cytosol] + H2O [cytosol] + Molybdate [extracellular space] → ADP [cytosol] + H+ [cytosol] + Molybdate [cytosol] + Phosphate [cytosol]. Molybdate transport via ABC system (EC 3.6.3.29), encoded by k141_4_8 or k141_5_22 or k141_6_3 or (k141_20_271 and k141_20_487).
- ATP [cytosol] + H2O [cytosol] + Molybdate [cytosol] → ADP [cytosol] + H+ [cytosol] + Molybdate [extracellular space] + Phosphate [cytosol]. T06232b (EC 3.6.3.29), encoded by k141_20_271 and k141_20_487.
- ATP [cytosol] + H2O [cytosol] + Nickel [extracellular space] → ADP [cytosol] + H+ [cytosol] + Nickel [cytosol] + Phosphate [cytosol]. Nickel transport via ABC system (EC 3.6.3.24), encoded by k141_11_119 or k141_19_37 or (k141_11_88 and k141_11_89 and k141_19_11) or (k141_19_11 and k141_19_12 and k141_19_14).
- Nickel [cytosol] ⇌ Nickel [extracellular space]. Nickel transport in/out via permease(noH+), no gene assigned.
- ATP [cytosol] + H2O [cytosol] + D-Ribose [extracellular space] → ADP [cytosol] + H+ [cytosol] + Phosphate [cytosol] + D-Ribose [cytosol]. D-ribose transport via ABC system (EC 3.6.3.17), encoded by (k141_19_138 and k141_19_139) or (k141_19_138 and k141_19_140) or (k141_4_7 and k141_5_21) or (k141_12_23 and k141_17_35 and k141_20_144) or (k141_19_137 and k141_19_138 and k141_19_139) or (k141_19_137 and k141_19_138 and k141_19_140) or (k141_12_23 and k141_19_4 and k141_4_7 and k141_6_20).
- ATP [cytosol] + H2O [cytosol] + D-Ribose [cytosol] → ADP [cytosol] + H+ [cytosol] + Phosphate [cytosol] + D-Ribose [extracellular space]. D ribose transport out via ABC system, encoded by k141_19_137 and k141_19_138 and k141_19_140.

Genes: k141_20_201, k141_20_404, k141_19_159, k141_19_45, k141_19_47, k141_19_496, k141_20_96, k141_19_125, k141_19_126, k141_19_349, k141_4_2, k141_4_3, k141_20_499, k141_20_500, k141_20_501, k141_20_502, k141_13_103, k141_4_7, k141_5_21, k141_11_225, k141_4_8, k141_20_197, k141_12_15, k141_19_127, k141_13_89, k141_19_156, k141_19_550, k141_7_3, k141_16_22, k141_20_67, k141_11_142, k141_20_336, k141_20_337, k141_20_335, k141_20_339, k141_11_74, k141_19_394, k141_19_368, k141_19_11, k141_19_12, k141_19_14, k141_20_104, k141_11_117, k141_11_91, k141_19_170, k141_19_231, k141_13_19, k141_19_325, k141_20_224, k141_20_249, k141_20_114, k141_20_195, k141_19_137, k141_14_19, k141_14_20, k141_6_35, k141_20_233, k141_12_23, k141_17_35, k141_20_144, k141_19_4, k141_6_20, k141_19_128, k141_19_32, k141_20_524, k141_4_5, k141_19_31, k141_19_34, k141_19_260, k141_19_544, k141_11_23, k141_11_24, k141_20_145, k141_20_486, k141_14_27, k141_20_142, k141_20_523, k141_11_89, k141_11_88, k141_19_130, k141_19_537, k141_19_538, k141_19_195, k141_19_196, k141_6_19, k141_11_98, k141_19_502, k141_5_22, k141_20_460, k141_19_22, k141_16_51, k141_20_87, k141_8_7, k141_11_22, k141_19_37, k141_19_38, k141_19_36, k141_11_81, k141_19_230, k141_19_402, k141_19_232, k141_17_46, k141_6_3, k141_20_271, k141_20_487, k141_20_98, k141_19_173, k141_20_133, k141_11_119, k141_20_331, k141_20_313, k141_20_314, k141_20_315, k141_20_312, k141_11_87, k141_19_15, k141_11_189, k141_20_517, k141_12_8, k141_19_138, k141_19_139, k141_19_140, k141_11_209, k141_20_89, k141_11_255, k141_19_255, k141_19_320, k141_19_180, k141_20_338